Nitrotoluene degradation in Escherichia coli (strain ATCC 55124 / KO11)
Subsystem of Path2Models BMID000000142487, a genome-scale metabolic model of Escherichia coli (strain ATCC 55124 / KO11). It holds 4 reactions and 7 genes.
The model assigns no subsystems; reactions are grouped by the KEGG pathway of their KEGG reaction, so a group may be only a fragment of its pathway. Arrows are two-way because the pipeline did not curate directions.

1. R08034 (MNXR17778_i), EC 1.12.7.2, 1.12.99.6, 1.2.7.1, 1.2.7.4, 1.2.99.2, 2.1.1.245
   2,4-Diamino-6-nitrotoluene <=> 2,4-Diamino-6-hydroxylaminotoluene  (intracellular)
   Genes: KO11_07690 or KO11_07705 or KO11_17865 or KO11_17870

2. R08042 (MNXR17785_i), EC 1.-.-.-
   H2O + 2-hydroxylamino-4,6-dinitrotoluene + 2 NAD(+) <=> 2 H(+) + 2 NADH(2-) + 2,4,6-trinitrotoluene  (intracellular)
   Genes: KO11_14495 or KO11_19260 or KO11_20790

3. R08017 (MNXR17762_i), EC 1.-.-.-
   2 H(+) + 2 NADH(2-) + 2,4,6-trinitrotoluene <=> 4-hydroxylamino-2,6-dinitrotoluene + H2O + 2 NAD(+)  (intracellular)
   Genes: KO11_14495 or KO11_19260 or KO11_20790

4. R08014 (MNXR8970_i), EC 1.-.-.-, 1.7.1.-
   2 H(+) + 2,4,6-trinitrotoluene + 2 NADPH <=> 4-hydroxylamino-2,6-dinitrotoluene + H2O + 2 NADP(+)  (intracellular)
   Genes: KO11_14495 or KO11_19260 or KO11_20790